L-leucine degradation III in an organism or community that the file does not name
Subsystem of R_gnavus (DriesClose/Validation-PaRMMoSaHN), a genome-scale metabolic model of an organism or community that the file does not name. It holds 21 reactions and 9 genes.

1. Ethanol:NAD+ oxidoreductase, EC 1.1.1.1
   NAD + Ethanol <-> H+ + NADH + Acetaldehyde  (cytosol)
   Genes: BPNJPA_00800

2. Glycerol:NAD+ oxidoreductase, EC 1.1.1.1
   NAD + Glycerol <-> H+ + NADH + D-Glyceraldehyde  (cytosol)
   Genes: BPNJPA_00280 or BPNJPA_00800 or BPNJPA_09320 or BPNJPA_12300

3. L-Leucine:2-oxoglutarate aminotransferase, EC 2.6.1.42
   2-Oxoglutarate + L-Leucine <-> L-Glutamate + 4MOP  (cytosol)
   Genes: BPNJPA_04765

4. L-Valine:2-oxoglutarate aminotransferase, EC 2.6.1.42
   2-Oxoglutarate + L-Valine <-> L-Glutamate + 3-Methyl-2-oxobutanoate  (cytosol)
   Genes: BPNJPA_04765

5. L-Isoleucine:2-oxoglutarate aminotransferase, EC 2.6.1.42
   2-Oxoglutarate + L-Isoleucine <-> L-Glutamate + 3MOP  (cytosol)
   Genes: BPNJPA_04765

6. (3S)-3-Methyl-2-oxopentanoate carboxy-lyase, EC 4.1.1.72
   H+ + 3MOP -> CO2 + 2-Methylbutanal  (cytosol)

7. Retinol:NAD+ oxidoreductase, EC 1.1.1.1
   NAD + Retinol <-> H+ + NADH + Retinal  (cytosol)
   Genes: BPNJPA_00800

8. Propane-1,3-diol:NAD+ 1-oxidoreductase, EC 1.1.1.1
   H+ + NADH + Propanal <-> NAD + Optal  (cytosol)
   Genes: BPNJPA_00800 or BPNJPA_01710 or BPNJPA_07535 or BPNJPA_09015 or BPNJPA_12475

9. Phenylethylalcohol:NAD+ oxidoreductase, EC 1.1.1.1
   NAD + 2-phenylethanol <-> H+ + NADH + alpha-Tolualdehyde  (cytosol)
   Genes: BPNJPA_00800

10. 4-Hydroxyphenylethanol:NAD+ oxidoreductase, EC 1.1.1.1
   NAD + Tyrosol <-> H+ + NADH + 4-Hydroxyphenylacetaldehyde  (cytosol)
   Genes: BPNJPA_00800

11. rxn03282, EC 1.1.1.1
   NAD + 5beta-Cholestane-3alpha,7alpha,26-triol <-> H+ + NADH + 3alpha,7alpha-Dihydroxy-5beta-cholestan-26-al  (cytosol)
   Genes: BPNJPA_00800

12. 3,4-Dihydroxyphenylethyleneglycol:NAD+ oxidoreductase, EC 1.1.1.1
   NAD + 3,4-Dihydroxyphenylethyleneglycol <-> H+ + NADH + 3,4-Dihydroxymandelaldehyde  (cytosol)
   Genes: BPNJPA_00800

13. 3-Methylbutanol:NAD(P) oxidoreductase, EC 1.1.1.1
   NAD + Isoamyl alcohol <-> H+ + NADH + 3-Methylbutanal  (cytosol)
   Genes: BPNJPA_00800

14. 1-hydroxymethylnaphthalene:NAD+ oxidoreductase, EC 1.1.1.1
   NAD + 1-Naphthalenemethanol <-> H+ + NADH + 1-Naphthaldehyde  (cytosol)
   Genes: BPNJPA_00800

15. (2-naphthyl)methanol:NAD+ oxidoreductase, EC 1.1.1.1
   NAD + (2-Naphthyl)methanol <-> H+ + NADH + 2-Naphthaldehyde  (cytosol)
   Genes: BPNJPA_00800

16. Trichloroethanol:NAD+ oxidoreductase, EC 1.1.1.1
   H+ + NADH + Chloral hydrate -> H2O + NAD + Trichloroethanol  (cytosol)
   Genes: BPNJPA_00800

17. alcophosphamide:NAD+ oxidoreductase, EC 1.1.1.1
   H+ + NADH + Aldophosphamide <-> NAD + Alcophosphamide  (cytosol)
   Genes: BPNJPA_00800

18. 2-phenyl-1,3-propanediol monocarbamate:NAD+ oxidoreductase, EC 1.1.1.1
   NAD + 2-Phenyl-1,3-propanediol monocarbamate <-> H+ + NADH + 3-Carbamoyl-2-phenylpropionaldehyde  (cytosol)
   Genes: BPNJPA_00800

19. 4-hydroxy-5-phenyltetrahydro-1,3-oxazin-2-one:NAD+ oxidoreductase, EC 1.1.1.1
   NAD + 4-Hydroxy-5-phenyltetrahydro-1,3-oxazin-2-one <-> H+ + NADH + 5-Phenyl-1,3-oxazinane-2,4-dione  (cytosol)
   Genes: BPNJPA_00800

20. trans-3-Chloro-2-propene-1-ol:NAD+ oxidoreductase, EC 1.1.1.1
   NAD + trans-3-Chloro-2-propene-1-ol <-> H+ + NADH + 3-Chloroallyl aldehyde  (cytosol)
   Genes: BPNJPA_00800

21. cis-3-Chloro-2-propene-1-ol:NAD+ oxidoreductase, EC 1.1.1.1
   NAD + cis-3-Chloro-2-propene-1-ol <-> H+ + NADH + cis-3-Chloroallyl aldehyde  (cytosol)
   Genes: BPNJPA_00800